Pathway: Flagellar assembly - Streptococcus pyogenes Alab49 (serotype M53)
KEGG pathway stz02040
Organism: Streptococcus pyogenes Alab49 (serotype M53) (Prokaryotes > Bacteria > Bacilli > Streptococcus)
Genes are placed on KEGG's reference pathway by orthology. The organism may not use every step.
Class: Cellular Processes > Cell motility

[Genes]
  SPYALAB49_000302: bacterial extracellular solute-binding s, 3 family protein [K02424]
  yckB (SPYALAB49_000733): putative ABC transporter extracellular-binding protein yckB [K02424]
  rpoD (SPYALAB49_000629): RNA polymerase sigma factor rpoD [K03086]
